Metabolic pathways - Pleurodeles waltl (Iberian ribbed newt) (part 11 of 12)
KEGG pathway pwl01100
Organism: Pleurodeles waltl (Iberian ribbed newt) (Eukaryotes > Animals > Amphibians > Caudata)
Genes are placed on KEGG's reference pathway by orthology. The organism may not use every step.

## Further reactions
* Nicotinamide D-ribonucleotide <=> Nicotinamide. Nicotinamide D-ribonucleotide + Diphosphate <=> Nicotinamide + 5-Phospho-alpha-D-ribose 1-diphosphate (R01271, EC 2.4.2.12). Catalysed by nicotinamide phosphoribosyltransferase: NAMPT (138288327).
* Nicotinamide-beta-riboside <=> Nicotinamide D-ribonucleotide. ATP + Nicotinamide-beta-riboside <=> ADP + Nicotinamide D-ribonucleotide (R02324, EC 2.7.1.22). Catalysed by nicotinamide/nicotinate riboside kinase: NMRK2, 138284100, NMRK1.
* Bilirubin <=> Biliverdin. Bilirubin + NAD+ <=> Biliverdin + NADH + H+ (R02391, EC 1.3.1.24). Catalysed by biliverdin reductase: 138265988, BLVRA (138267160); biliverdin reductase / flavin reductase: BLVRB (138259461).
* Bilirubin <=> Biliverdin. Bilirubin + NADP+ <=> Biliverdin + NADPH + H+ (R02393, EC 1.3.1.24). Catalysed by biliverdin reductase: 138265988, BLVRA; biliverdin reductase / flavin reductase: BLVRB.
* Cysteamine <=> Hypotaurine. Cysteamine + Oxygen <=> Hypotaurine (R02467, EC 1.13.11.19). Catalysed by cysteamine dioxygenase: ADO (138300965).
* Deoxycytidine <=> Deoxyuridine. Deoxycytidine + H2O <=> Deoxyuridine + Ammonia (R02485, EC 3.5.4.5). Catalysed by cytidine deaminase: CDA.
* Deoxyuridine <=> dUMP. ATP + Deoxyuridine <=> ADP + dUMP (R02099, EC 2.7.1.21). Catalysed by thymidine kinase: TK2.
* Deoxyuridine <=> dUMP. dUMP + H2O <=> Deoxyuridine + Orthophosphate (R02102, EC 3.1.3.5, 3.1.3.89). Catalysed by 5'-nucleotidase: NT5C, NT5M, 138266018, 138284418, NT5C1A, NT5C1B, NT5C2; 5'-deoxynucleotidase: HDDC2; 5'-nucleotidase: NT5E.
* Deoxyuridine <=> Uracil. Deoxyuridine + Orthophosphate <=> Uracil + 2-Deoxy-D-ribose 1-phosphate (R02484, EC 2.4.2.3, 2.4.2.4, 2.4.2.1). Catalysed by uridine phosphorylase: UPP1, UPP2; thymidine phosphorylase: TYMP; purine-nucleoside phosphorylase: 138299769.
* (R)-Lactaldehyde <=> Methylglyoxal. (R)-Lactaldehyde + NAD+ <=> Methylglyoxal + NADH + H+ (R02527, EC 1.1.1.79). Catalysed by glyoxylate/hydroxypyruvate reductase: GRHPR, 138299367.
* (R)-S-Lactoylglutathione <=> Methylglyoxal. (R)-S-Lactoylglutathione <=> Glutathione + Methylglyoxal (R02530, EC 4.4.1.5). Catalysed by lactoylglutathione lyase: GLO1 (138296849).
* Prostaglandin E2 <=> Prostaglandin H2. Prostaglandin H2 <=> Prostaglandin E2 (R02265, EC 5.3.99.3). Catalysed by microsomal prostaglandin-E synthase 2: PTGES2 (138299049); microsomal prostaglandin-E synthase 1: PTGES (138299120); cytosolic prostaglandin-E synthase: PTGES3 (138292261).
* N-Trimethyl-2-aminoethylphosphonate <=> CMP-N-trimethyl-2-aminoethylphosphonate. CTP + N-Trimethyl-2-aminoethylphosphonate <=> Diphosphate + CMP-N-trimethyl-2-aminoethylphosphonate (R02590, EC 2.7.7.15). Catalysed by choline-phosphate cytidylyltransferase: PCYT1B, PCYT1A.
* CMP-N-trimethyl-2-aminoethylphosphonate <=> Diacylglyceryl-N-trimethyl-2-aminoethylphosphonate. CMP-N-trimethyl-2-aminoethylphosphonate + 1,2-Diacyl-sn-glycerol <=> CMP + Diacylglyceryl-N-trimethyl-2-aminoethylphosphonate (R04922, EC 2.7.8.2). Catalysed by diacylglycerol cholinephosphotransferase: CHPT1; choline/ethanolamine phosphotransferase: CEPT1.
* beta-D-Fructose 2,6-bisphosphate <=> beta-D-Fructose 6-phosphate. beta-D-Fructose 2,6-bisphosphate + H2O <=> beta-D-Fructose 6-phosphate + Orthophosphate (R02731, EC 3.1.3.46). Catalysed by fructose-2,6-bisphosphatase: TIGAR (138287714).
* beta-D-Fructose 6-phosphate <=> alpha-D-Glucose 6-phosphate. alpha-D-Glucose 6-phosphate <=> beta-D-Fructose 6-phosphate (R02740, EC 5.3.1.9). Catalysed by glucose-6-phosphate isomerase: GPI.
* 2-Deoxy-D-ribose 1-phosphate <=> 2-Deoxy-D-ribose 5-phosphate (R02749, EC 5.4.2.7). Catalysed by phosphoglucomutase / phosphopentomutase: PGM2.
* 2-Deoxy-D-ribose 5-phosphate <=> D-Glyceraldehyde 3-phosphate. 2-Deoxy-D-ribose 5-phosphate <=> D-Glyceraldehyde 3-phosphate + Acetaldehyde (R01066, EC 4.1.2.4). Catalysed by deoxyribose-phosphate aldolase: DERA (138287742).
* 2-Deoxy-D-ribose 5-phosphate <=> Deoxyribose. 2-Deoxy-D-ribose 5-phosphate + ADP <=> Deoxyribose + ATP (R02750, EC 2.7.1.15). Catalysed by ribokinase: RBKS.
* 3-Oxoacyl-[acyl-carrier protein] <=> (3R)-3-Hydroxyacyl-[acyl-carrier protein]. (3R)-3-Hydroxyacyl-[acyl-carrier protein] + NADP+ <=> 3-Oxoacyl-[acyl-carrier protein] + NADPH + H+ (R02767, EC 1.1.1.-). Catalysed by carbonyl reductase 4 / 3-oxoacyl-[acyl-carrier protein] reductase beta subunit: CBR4.
* (3R)-3-Hydroxyacyl-[acyl-carrier protein] <=> trans-2,3-Dehydroacyl-[acyl-carrier protein]. (3R)-3-Hydroxyacyl-[acyl-carrier protein] <=> trans-2,3-Dehydroacyl-[acyl-carrier protein] + H2O (R10208, EC 4.2.1.-). Catalysed by 3-hydroxyacyl-thioester dehydratase, animal type: HTD2.
* P1,P4-Bis(5'-xanthosyl) tetraphosphate <=> XTP. P1,P4-Bis(5'-xanthosyl) tetraphosphate + H2O <=> XTP + Xanthosine 5'-phosphate (R02805, EC 3.6.1.17). Catalysed by bis(5'-nucleosidyl)-tetraphosphatase: NUDT2.
* XTP <=> Xanthosine 5'-phosphate. XTP + H2O <=> Xanthosine 5'-phosphate + Diphosphate (R02720, EC 3.6.1.66). Catalysed by XTP/dITP diphosphohydrolase: ITPA.
* 21-Deoxycortisol <=> Cortisol. 21-Deoxycortisol + [Reduced NADPH---hemoprotein reductase] + Oxygen <=> Cortisol + [Oxidized NADPH---hemoprotein reductase] + H2O (R02838, EC 1.14.14.16). Catalysed by steroid 21-monooxygenase: CYP21A2.
* 5-Hydroxyindoleacetaldehyde <=> Serotonin. Serotonin + H2O + Oxygen <=> 5-Hydroxyindoleacetaldehyde + Ammonia + Hydrogen peroxide (R02908, EC 1.4.3.4). Catalysed by monoamine oxidase: 138249943.
* Pantetheine <=> Pantetheine 4'-phosphate. ATP + Pantetheine <=> ADP + Pantetheine 4'-phosphate (R02971, EC 2.7.1.33). Catalysed by type II pantothenate kinase: PANK3, PANK2, PANK1.
* Leukotriene B4 <=> Leukotriene A4. Leukotriene A4 + H2O <=> Leukotriene B4 (R03057, EC 3.3.2.6). Catalysed by leukotriene-A4 hydrolase: LTA4H (138288223).
* 5(S)-HPETE <=> 5(S)-HETE. 2 Glutathione + 5(S)-HPETE <=> Glutathione disulfide + 5(S)-HETE + H2O (R07034, EC 1.11.1.12). Catalysed by phospholipid-hydroperoxide glutathione peroxidase: GPX4.
* Leukotriene C4 <=> Leukotriene A4. Leukotriene A4 + Glutathione <=> Leukotriene C4 (R03059, EC 4.4.1.20). Catalysed by leukotriene-C4 synthase: LTC4S (138247337).
* 3-Mercaptolactate <=> Mercaptopyruvate. 3-Mercaptolactate + NAD+ <=> Mercaptopyruvate + NADH + H+ (R03104, EC 1.1.1.27). Catalysed by L-lactate dehydrogenase: 138284680, LDHB.
* N-Formyl-L-aspartate <=> L-Aspartate. N-Formyl-L-aspartate + H2O <=> Formate + L-Aspartate (R00526, EC 3.5.1.15). Catalysed by aspartoacylase: ASPA.
* 4-Trimethylammoniobutanal <=> 4-Trimethylammoniobutanoate. 4-Trimethylammoniobutanal + NAD+ + H2O <=> 4-Trimethylammoniobutanoate + NADH + H+ (R03283, EC 1.2.1.3, 1.2.1.47). Catalysed by aldehyde dehydrogenase (NAD+): ALDH16A1, ALDH2, ALDH3A2, ALDH1B1; aldehyde dehydrogenase family 9 member A1: ALDH9A1; aldehyde dehydrogenase family 7 member A1: ALDH7A1.
* 4-Trimethylammoniobutanoate <=> Carnitine. 4-Trimethylammoniobutanoate + 2-Oxoglutarate + Oxygen <=> Carnitine + Succinate + CO2 (R02397, EC 1.14.11.1). Catalysed by gamma-butyrobetaine dioxygenase: BBOX1 (138283833).
* Pseudouridine <=> Pseudouridine 5'-phosphate. ATP + Pseudouridine <=> ADP + Pseudouridine 5'-phosphate (R03315, EC 2.7.1.83). Catalysed by pseudouridylate synthase / pseudouridine kinase: 138287463.
* D-myo-Inositol 1,3-bisphosphate <=> Inositol 1-phosphate. D-myo-Inositol 1,3-bisphosphate + H2O <=> Inositol 1-phosphate + Orthophosphate (R03330, EC 3.1.3.64). Catalysed by myotubularin: MTM1.
* Protein lysine <=> Procollagen 5-hydroxy-L-lysine. Protein lysine + 2-Oxoglutarate + Oxygen <=> Procollagen 5-hydroxy-L-lysine + Succinate + CO2 (R03376, EC 1.14.11.4). Catalysed by procollagen-lysine,2-oxoglutarate 5-dioxygenase 1: PLOD1 (138301125); procollagen-lysine,2-oxoglutarate 5-dioxygenase 2: PLOD2 (138265826); lysyl hydroxylase/galactosyltransferase/glucosyltransferase: PLOD3 (138268742).
* Procollagen 5-hydroxy-L-lysine <=> 5-(D-Galactosyloxy)-L-lysine-procollagen. UDP-alpha-D-galactose + Procollagen 5-hydroxy-L-lysine <=> UDP + 5-(D-Galactosyloxy)-L-lysine-procollagen (R03380, EC 2.4.1.50). Catalysed by collagen beta-1,O-galactosyltransferase: COLGALT2 (138292827), COLGALT1 (138292887), CERCAM (138299042); lysyl hydroxylase/galactosyltransferase/glucosyltransferase: PLOD3.
* L-Hydroxylysine <=> 5-Phosphooxy-L-lysine. GTP + L-Hydroxylysine <=> GDP + 5-Phosphooxy-L-lysine (R03378, EC 2.7.1.81). Catalysed by hydroxylysine kinase: HYKK (138283867).
* 5-Phosphooxy-L-lysine <=> L-2-Aminoadipate 6-semialdehyde. 5-Phosphooxy-L-lysine + H2O <=> L-2-Aminoadipate 6-semialdehyde + Ammonia + Orthophosphate (R10270, EC 4.2.3.134). Catalysed by 5-phosphonooxy-L-lysine phospho-lyase: PHYKPL (138245568).
* 1-(1-Alkenyl)-sn-glycero-3-phosphoethanolamine <=> sn-Glycero-3-phosphoethanolamine. 1-(1-Alkenyl)-sn-glycero-3-phosphoethanolamine + H2O <=> Aldehyde + sn-Glycero-3-phosphoethanolamine (R03415, EC 3.3.2.2). Catalysed by alkenylglycerophosphocholine hydrolase: TMEM86B (138247401), TMEM86A (138284338).
* 1D-myo-Inositol 3,4,5,6-tetrakisphosphate <=> 1D-myo-Inositol 1,3,4,5,6-pentakisphosphate. ATP + 1D-myo-Inositol 3,4,5,6-tetrakisphosphate <=> ADP + 1D-myo-Inositol 1,3,4,5,6-pentakisphosphate (R03479, EC 2.7.1.134). Catalysed by inositol-1,3,4-trisphosphate 5/6-kinase / inositol-tetrakisphosphate 1-kinase: 138259284, ITPK1.
* Phylloquinone <=> Vitamin K1 epoxide. Phylloquinone + Oxidized dithiothreitol + H2O <=> Vitamin K1 epoxide + Dithiothreitol (R03511, EC 1.17.4.4). Catalysed by vitamin-K-epoxide reductase (warfarin-sensitive): VKORC1L1 (138286522), VKORC1 (138304276).
* Vitamin K1 epoxide <=> Phylloquinol. Gla protein + Vitamin K1 epoxide + H2O <=> Gla protein precursor + Phylloquinol + CO2 + Oxygen (R05144, EC 4.1.1.90). Catalysed by vitamin K-dependent gamma-carboxylase: GGCX (138266044).
* 2-Hydroxyglutarate <=> 2-Oxoglutarate. 2-Hydroxyglutarate + FAD <=> 2-Oxoglutarate + FADH2 (R03534, EC 1.1.99.2). Catalysed by 2-hydroxyglutarate dehydrogenase: L2HGDH (138260309).
* Carbamate <=> Carbamoyl phosphate. ATP + Carbamate <=> ADP + Carbamoyl phosphate (R01395, EC 6.3.5.5). Catalysed by carbamoyl-phosphate synthase / aspartate carbamoyltransferase / dihydroorotase: CAD.
* L-Selenocysteine <=> L-Alanine + Hydrogen selenide. L-Selenocysteine + Reduced acceptor <=> Hydrogen selenide + L-Alanine + Acceptor (R03599, EC 4.4.1.16). Catalysed by selenocysteine lyase: SCLY (138265816).
* Selenophosphoric acid <=> L-Selenocysteinyl-tRNA(Sec). O-Phosphoseryl-tRNA(Sec) + Selenophosphoric acid + H2O <=> L-Selenocysteinyl-tRNA(Sec) + 2 Orthophosphate (R08224, EC 2.9.1.2). Catalysed by O-phospho-L-seryl-tRNASec:L-selenocysteinyl-tRNA synthase: SEPSECS (138248302).
* Linoleate <=> Phosphatidylcholine. Phosphatidylcholine + H2O <=> 1-Acyl-sn-glycero-3-phosphocholine + Linoleate (R07064, EC 3.1.1.4). Catalysed by secretory phospholipase A2: 138261409, PROCA1, 138285952, 138300660, PLA2G12B, PLA2G12A, 138301048, 138302097; cytosolic phospholipase A2: 138246151, PLA2G4F, PLA2G4A; calcium-independent phospholipase A2: PLA2G6; HRAS-like suppressor 3: PLAAT2, 138260006.
* Glutaminyl-tRNA <=> L-Glutamine. ATP + L-Glutamine + tRNA(Gln) <=> AMP + Diphosphate + Glutaminyl-tRNA (R03652, EC 6.1.1.18). Catalysed by glutaminyl-tRNA synthetase: QARS1 (138258886).
* L-Dopachrome <=> 5,6-Dihydroxyindole-2-carboxylate (R03673, EC 5.3.3.12). Catalysed by dopachrome tautomerase: DCT (138250356).
* 5,6-Dihydroxyindole-2-carboxylate <=> 5,6-Indolequinone-2-carboxylic acid. 2 5,6-Dihydroxyindole-2-carboxylate + Oxygen <=> 2 5,6-Indolequinone-2-carboxylic acid + 2 H2O (R08965, EC 1.14.18.-). Catalysed by tyrosinase-related protein 1: TYRP1 (138289136).
* 2-Dehydro-3-deoxy-L-fuconate <=> L-Fuconate. L-Fuconate <=> 2-Dehydro-3-deoxy-L-fuconate + H2O (R03688, EC 4.2.1.68). Catalysed by L-fuconate dehydratase: ENOSF1 (138282423).
* Aminoacetone <=> Methylglyoxal. Aminoacetone + H2O + Oxygen <=> Methylglyoxal + Ammonia + Hydrogen peroxide (R02529, EC 1.4.3.4). Catalysed by monoamine oxidase: 138249943.
* Linoleoyl-CoA <=> gamma-Linolenoyl-CoA. Linoleoyl-CoA + 2 Ferrocytochrome b5 + Oxygen + 2 H+ <=> gamma-Linolenoyl-CoA + 2 Ferricytochrome b5 + 2 H2O (R03814, EC 1.14.19.3). Catalysed by acyl-CoA 6-desaturase (Delta-6 desaturase): 138284455.
* Phylloquinone <=> Phylloquinol. Phylloquinone + NADH + H+ <=> Phylloquinol + NAD+ (R03816, EC 1.6.5.2). Catalysed by NAD(P)H dehydrogenase (quinone): 138267141, NQO1.
* Tryparedoxin <=> Tryparedoxin disulfide. 2'-Deoxyribonucleoside diphosphate + Tryparedoxin disulfide + H2O <=> Ribonucleoside diphosphate + Tryparedoxin (R08363, EC 1.17.4.1). Catalysed by ribonucleoside-diphosphate reductase subunit M1: RRM1; ribonucleoside-diphosphate reductase subunit M2: RRM2B, RRM2.
* Protein lysine <=> Protein N6-methyl-L-lysine. Protein lysine + S-Adenosyl-L-methionine <=> Protein N6-methyl-L-lysine + S-Adenosyl-L-homocysteine (R03875, EC 2.1.1.354, 2.1.1.355, 2.1.1.356, 2.1.1.357, 2.1.1.359, 2.1.1.360, 2.1.1.361, 2.1.1.364, 2.1.1.367, 2.1.1.370, 2.1.1.371, 2.1.1.60). Catalysed by [histone H3]-lysine9 N-methyltransferase (ecotropic virus integration site 1 protein): MECOM (138265470); [histone H3]-lysine4 N-trimethyltransferase ASH1L: ASH1L (138268624); [histone H3]-lysine4 N-trimethyltransferase MLL1: KMT2A (138285155); [histone H3]-lysine4 N-trimethyltransferase MLL2: KMT2D (138292102); [histone H3]-lysine4 N-trimethyltransferase MLL3: KMT2C (138261771); [histone H3]-lysine4 N-trimethyltransferase MLL5: KMT2E (138288338); [histone H3]-lysine9 N-trimethyltransferase SUV39H: SUV39H1 (138260991), SUV39H2 (138287835); [histone H3]-lysine9 N-trimethyltransferase EHMT: EHMT2 (138299139), EHMT1 (138301231); [histone H3]-lysine4 N-trimethyltransferase SETD1: SETD1B (138266289); [histone H3]-lysine36 N-trimethyltransferase: SETD2 (138261685); [histone H3]-lysine36 N-dimethyltransferase NSD2: NSD2 (138249770); [histone H3]-lysine4 N-dimethyltransferase / [histone H3]-lysine27 N-dimethyltransferase: NSD3 (138265883); [histone H3]-lysine4/36 N-trimethyltransferase SMYD: 138246557, SMYD1 (138250078), SMYD2 (138295536); [histone H3]-lysine79 N-trimethyltransferase: DOT1L (138267539); [histone H4]-lysine20 N-methyltransferase SETD8: KMT5A (138266321); [histone H3]-lysine27 N-trimethyltransferase EZH2: EZH2 (138283905); [histone H3]-lysine4 N-methyltransferase: SETD7 (138300982); [histone H3]-lysine9 N-trimethyltransferase PRDM2: PRDM2 (138300910); [histone H3]-lysine36 N-dimethyltransferase SETMAR: 138258990; [histone H3]-lysine4 N-trimethyltransferase MLL4: KMT2B (138246500); [histone H3]-lysine36 N-dimethyltransferase NSD1: 138304451, 138304453; [histone H3]-lysine27 N-trimethyltransferase EZH1: EZH1 (138299462); calmodulin-lysine N-methyltransferase: CAMKMT (138295609); [histone H4]-lysine20 N-methyltransferase PRDM6: PRDM6 (138283773); [histone H3]-lysine4 N-trimethyltransferase PRDM7/9: 138248858, 138287382; [histone H3]-lysine9 N-methyltransferase: PRDM16 (138300496).
* Protein N6-methyl-L-lysine <=> Protein N6,N6-dimethyl-L-lysine. S-Adenosyl-L-methionine + Protein N6-methyl-L-lysine <=> S-Adenosyl-L-homocysteine + Protein N6,N6-dimethyl-L-lysine (R04866, EC 2.1.1.354, 2.1.1.355, 2.1.1.356, 2.1.1.357, 2.1.1.359, 2.1.1.360, 2.1.1.362, 2.1.1.370, 2.1.1.371, 2.1.1.60). Catalysed by [histone H3]-lysine4 N-trimethyltransferase ASH1L: ASH1L; [histone H3]-lysine4 N-trimethyltransferase MLL1: KMT2A; [histone H3]-lysine4 N-trimethyltransferase MLL2: KMT2D; [histone H3]-lysine4 N-trimethyltransferase MLL3: KMT2C; [histone H3]-lysine4 N-trimethyltransferase MLL5: KMT2E; [histone H3]-lysine9 N-trimethyltransferase SUV39H: SUV39H1, SUV39H2; [histone H3]-lysine9 N-trimethyltransferase EHMT: EHMT2, EHMT1; [histone H3]-lysine4 N-trimethyltransferase SETD1: SETD1B; [histone H3]-lysine36 N-trimethyltransferase: SETD2; [histone H3]-lysine36 N-dimethyltransferase NSD2: NSD2; [histone H3]-lysine4 N-dimethyltransferase / [histone H3]-lysine27 N-dimethyltransferase: NSD3; [histone H3]-lysine4/36 N-trimethyltransferase SMYD: 138246557, SMYD1, SMYD2; [histone H3]-lysine79 N-trimethyltransferase: DOT1L; [histone H4]-N-methyl-L-lysine20 N-methyltransferase: KMT5C (138246298), KMT5B (138284359); [histone H3]-lysine27 N-trimethyltransferase EZH2: EZH2; [histone H3]-lysine9 N-trimethyltransferase PRDM2: PRDM2; [histone H3]-lysine36 N-dimethyltransferase SETMAR: 138258990; [histone H3]-lysine4 N-trimethyltransferase MLL4: KMT2B; [histone H3]-lysine36 N-dimethyltransferase NSD1: 138304451, 138304453; [histone H3]-lysine27 N-trimethyltransferase EZH1: EZH1; calmodulin-lysine N-methyltransferase: CAMKMT; [histone H3]-lysine4 N-trimethyltransferase PRDM7/9: 138248858, 138287382.
* Protein N6,N6-dimethyl-L-lysine <=> Protein N6,N6,N6-trimethyl-L-lysine. S-Adenosyl-L-methionine + Protein N6,N6-dimethyl-L-lysine <=> S-Adenosyl-L-homocysteine + Protein N6,N6,N6-trimethyl-L-lysine (R04867, EC 2.1.1.354, 2.1.1.355, 2.1.1.356, 2.1.1.359, 2.1.1.360, 2.1.1.366, 2.1.1.60). Catalysed by [histone H3]-lysine4 N-trimethyltransferase ASH1L: ASH1L; [histone H3]-lysine4 N-trimethyltransferase MLL1: KMT2A; [histone H3]-lysine4 N-trimethyltransferase MLL2: KMT2D; [histone H3]-lysine4 N-trimethyltransferase MLL3: KMT2C; [histone H3]-lysine4 N-trimethyltransferase MLL5: KMT2E; [histone H3]-lysine9 N-trimethyltransferase SUV39H: SUV39H1, SUV39H2; [histone H3]-lysine9 N-trimethyltransferase EHMT: EHMT2, EHMT1; [histone H3]-N6,N6-dimethyl-lysine9 N-methyltransferase: SETDB1 (138268659); [histone H3]-lysine4 N-trimethyltransferase SETD1: SETD1B; [histone H3]-lysine36 N-trimethyltransferase: SETD2; [histone H3]-lysine36 N-dimethyltransferase NSD2: NSD2; [histone H3]-lysine4 N-dimethyltransferase / [histone H3]-lysine27 N-dimethyltransferase: NSD3; [histone H3]-lysine4/36 N-trimethyltransferase SMYD: 138246557, SMYD1, SMYD2; [histone H3]-lysine79 N-trimethyltransferase: DOT1L; [histone H3]-lysine27 N-trimethyltransferase EZH2: EZH2; [histone H3]-lysine9 N-trimethyltransferase PRDM2: PRDM2; [histone H3]-lysine4 N-trimethyltransferase MLL4: KMT2B; [histone H3]-lysine36 N-dimethyltransferase NSD1: 138304451, 138304453; [histone H3]-lysine27 N-trimethyltransferase EZH1: EZH1; calmodulin-lysine N-methyltransferase: CAMKMT; [histone H3]-lysine4 N-trimethyltransferase PRDM7/9: 138248858, 138287382.
* Glutaminyl-tRNA <=> L-Glutamyl-tRNA(Gln). Glutaminyl-tRNA + L-Glutamate + Orthophosphate + ADP <=> L-Glutamyl-tRNA(Gln) + L-Glutamine + ATP + H2O (R03905, EC 6.3.5.7). Catalysed by aspartyl-tRNA(Asn)/glutamyl-tRNA(Gln) amidotransferase subunit A: QRSL1 (138296365); aspartyl-tRNA(Asn)/glutamyl-tRNA(Gln) amidotransferase subunit B: GATB (138303447).
* Chondroitin <=> Dermatan (R04104, EC 5.1.3.19). Catalysed by chondroitin-glucuronate 5-epimerase: DSEL (138282392), 138282393, DSE (138295928).
* 3-Hydroxyisovaleryl-CoA <=> 3-Methylcrotonyl-CoA. 3-Hydroxyisovaleryl-CoA <=> 3-Methylcrotonyl-CoA + H2O (R04137, EC 4.2.1.17). Catalysed by enoyl-CoA hydratase: ECHS1; enoyl-CoA hydratase / 3-hydroxyacyl-CoA dehydrogenase / 3,2-trans-enoyl-CoA isomerase: 138285624; enoyl-CoA hydratase / long-chain 3-hydroxyacyl-CoA dehydrogenase: HADHA.
* 2-Acyl-1-alkyl-sn-glycero-3-phosphate <=> 1-Alkyl-2-acylglycerol. 2-Acyl-1-alkyl-sn-glycero-3-phosphate + H2O <=> 1-Alkyl-2-acylglycerol + Orthophosphate (R04162, EC 3.1.3.4). Catalysed by phospholipid phosphatase: PLPP2, PLPP1, 138292067, PLPP3.
* Globoside <=> alpha-D-Galactosyl-(1->4)-beta-D-galactosyl-(1->4)-beta-D-glucosyl-(1<->1)-ceramide. alpha-D-Galactosyl-(1->4)-beta-D-galactosyl-(1->4)-beta-D-glucosyl-(1<->1)-ceramide + N-Acetyl-D-galactosamine <=> Globoside + H2O (R04184, EC 3.2.1.52). Catalysed by hexosaminidase: HEXA, HEXB.
* alpha-D-Galactosyl-(1->4)-beta-D-galactosyl-(1->4)-beta-D-glucosyl-(1<->1)-ceramide <=> Lactosylceramide. alpha-D-Galactosyl-(1->4)-beta-D-galactosyl-(1->4)-beta-D-glucosyl-(1<->1)-ceramide + H2O <=> D-Galactose + Lactosylceramide (R03618, EC 3.2.1.22). Catalysed by alpha-galactosidase: GLA.
* (2S,3S)-3-Hydroxy-2-methylbutanoyl-CoA <=> 2-Methylacetoacetyl-CoA. (2S,3S)-3-Hydroxy-2-methylbutanoyl-CoA + NAD+ <=> 2-Methylacetoacetyl-CoA + NADH + H+ (R04203, EC 1.1.1.178, 1.1.1.35). Catalysed by enoyl-CoA hydratase / 3-hydroxyacyl-CoA dehydrogenase / 3,2-trans-enoyl-CoA isomerase: 138285624; 3-hydroxyacyl-CoA dehydrogenase / 3-hydroxy-2-methylbutyryl-CoA dehydrogenase: HSD17B10 (138260879).
* (2S,3S)-3-Hydroxy-2-methylbutanoyl-CoA <=> 2-Methylbut-2-enoyl-CoA. (2S,3S)-3-Hydroxy-2-methylbutanoyl-CoA <=> 2-Methylbut-2-enoyl-CoA + H2O (R04204, EC 4.2.1.17). Catalysed by enoyl-CoA hydratase: ECHS1; enoyl-CoA hydratase / 3-hydroxyacyl-CoA dehydrogenase / 3,2-trans-enoyl-CoA isomerase: 138285624; enoyl-CoA hydratase / long-chain 3-hydroxyacyl-CoA dehydrogenase: HADHA.
* 2-Methylbut-2-enoyl-CoA <=> (S)-2-Methylbutanoyl-CoA. (S)-2-Methylbutanoyl-CoA + Acceptor <=> 2-Methylbut-2-enoyl-CoA + Reduced acceptor (R03172, EC 1.3.8.1, 1.3.8.5, 1.3.8.7). Catalysed by butyryl-CoA dehydrogenase: ACADS; acyl-CoA dehydrogenase: ACADM; short-chain 2-methylacyl-CoA dehydrogenase: ACADSB.
* CMP-2-aminoethylphosphonate <=> Diacylglyceryl-2-aminoethylphosphonate. CMP-2-aminoethylphosphonate + 1,2-Diacyl-sn-glycerol <=> CMP + Diacylglyceryl-2-aminoethylphosphonate (R04920, EC 2.7.8.1). Catalysed by ethanolaminephosphotransferase: 138276821, SELENOI; choline/ethanolamine phosphotransferase: CEPT1.
* trans-3-Hydroxy-L-proline <=> 1-Pyrroline-2-carboxylate. trans-3-Hydroxy-L-proline <=> 1-Pyrroline-2-carboxylate + H2O (R04374, EC 4.2.1.77). Catalysed by trans-L-3-hydroxyproline dehydratase: L3HYPDH (138259351).
* 1-(1-Alkenyl)-sn-glycero-3-phosphoethanolamine <=> O-1-Alk-1-enyl-2-acyl-sn-glycero-3-phosphoethanolamine. Acyl-CoA + 1-(1-Alkenyl)-sn-glycero-3-phosphoethanolamine <=> CoA + O-1-Alk-1-enyl-2-acyl-sn-glycero-3-phosphoethanolamine (R04413, EC 2.3.1.121). Catalysed by lysophospholipid acyltransferase: LPCAT4.
* O-1-Alk-1-enyl-2-acyl-sn-glycero-3-phosphoethanolamine <=> 1-Alkyl-2-acylglycerophosphoethanolamine. 1-Alkyl-2-acylglycerophosphoethanolamine + 2 Ferrocytochrome b5 + Oxygen + 2 H+ <=> O-1-Alk-1-enyl-2-acyl-sn-glycero-3-phosphoethanolamine + 2 Ferricytochrome b5 + 2 H2O (R04571, EC 1.14.19.77). Catalysed by plasmanylethanolamine desaturase: PEDS1 (138304011).
* O-1-Alk-1-enyl-2-acyl-sn-glycero-3-phosphoethanolamine <=> 1-Alkenyl-2-acylglycerol. O-1-Alk-1-enyl-2-acyl-sn-glycero-3-phosphoethanolamine + CMP <=> 1-Alkenyl-2-acylglycerol + CDP-ethanolamine (R07384, EC 2.7.8.1). Catalysed by ethanolaminephosphotransferase: 138276821, SELENOI; choline/ethanolamine phosphotransferase: CEPT1.
* O-1-Alk-1-enyl-2-acyl-sn-glycero-3-phosphoethanolamine <=> 2-Acyl-1-(1-alkenyl)-sn-glycero-3-phosphate. O-1-Alk-1-enyl-2-acyl-sn-glycero-3-phosphoethanolamine + H2O <=> 2-Acyl-1-(1-alkenyl)-sn-glycero-3-phosphate + Ethanolamine (R07385, EC 3.1.4.4). Catalysed by phospholipase D1/2: PLD1, PLD2; phospholipase D3/4: 138259377, PLD3.
* Phosphatidylinositol-3,4,5-trisphosphate <=> 1-Phosphatidyl-D-myo-inositol 4,5-bisphosphate. Phosphatidylinositol-3,4,5-trisphosphate + H2O <=> 1-Phosphatidyl-D-myo-inositol 4,5-bisphosphate + Orthophosphate (R04513, EC 3.1.3.67). Catalysed by phosphatidylinositol-3,4,5-trisphosphate 3-phosphatase and dual-specificity protein phosphatase PTEN: PTEN.
* Phosphatidylinositol-3,4,5-trisphosphate <=> 1-Phosphatidyl-D-myo-inositol 4,5-bisphosphate. ATP + 1-Phosphatidyl-D-myo-inositol 4,5-bisphosphate <=> ADP + Phosphatidylinositol-3,4,5-trisphosphate (R04545, EC 2.7.1.153). Catalysed by phosphatidylinositol-4,5-bisphosphate 3-kinase catalytic subunit alpha/beta/delta: PIK3CA (138265391), PIK3CB (138265774), 138266898, PIK3CD (138301083); phosphatidylinositol-4,5-bisphosphate 3-kinase catalytic subunit gamma: 138258876, PIK3CG (138288325).
* D-Galactosyl-N-acetyl-D-galactosaminyl-(N-acetylneuraminyl)-D-galactosyl-D-glucosylceramide <=> N-Acetyl-D-galactosaminyl-(N-acetylneuraminyl)-D-galactosyl-D-glucosylceramide. D-Galactosyl-N-acetyl-D-galactosaminyl-(N-acetylneuraminyl)-D-galactosyl-D-glucosylceramide + H2O <=> N-Acetyl-D-galactosaminyl-(N-acetylneuraminyl)-D-galactosyl-D-glucosylceramide + D-Galactose (R04633, EC 3.2.1.23). Catalysed by beta-galactosidase: GLB1.
* N-Acetyl-D-galactosaminyl-(N-acetylneuraminyl)-D-galactosyl-D-glucosylceramide <=> GM3. N-Acetyl-D-galactosaminyl-(N-acetylneuraminyl)-D-galactosyl-D-glucosylceramide + H2O <=> GM3 + N-Acetyl-D-galactosamine (R04586, EC 3.2.1.52). Catalysed by hexosaminidase: HEXA, HEXB.
* GM3 <=> Lactosylceramide. Lactosylceramide + N-Acetylneuraminate <=> GM3 + H2O (R03491, EC 3.2.1.18). Catalysed by sialidase-2/3/4: NEU3, 138249753, NEU2, NEU4.
* Tetrahydrocortisone <=> 17alpha,21-Dihydroxy-5beta-pregnane-3,11,20-trione. Tetrahydrocortisone + NAD+ <=> 17alpha,21-Dihydroxy-5beta-pregnane-3,11,20-trione + NADH + H+ (R04829, EC 1.1.1.50). Catalysed by 3alpha-hydroxysteroid 3-dehydrogenase / chlordecone reductase: 138287511, 138287512.
* Tetrahydrocortisone <=> 17alpha,21-Dihydroxy-5beta-pregnane-3,11,20-trione. Tetrahydrocortisone + NADP+ <=> 17alpha,21-Dihydroxy-5beta-pregnane-3,11,20-trione + NADPH + H+ (R04830, EC 1.1.1.50). Catalysed by 3alpha-hydroxysteroid 3-dehydrogenase / chlordecone reductase: 138287511, 138287512.
* Urocortisol <=> Dihydrocortisol. Urocortisol + NAD+ <=> Dihydrocortisol + NADH + H+ (R04832, EC 1.1.1.50). Catalysed by 3alpha-hydroxysteroid 3-dehydrogenase / chlordecone reductase: 138287511, 138287512.
* Urocortisol <=> Dihydrocortisol. Urocortisol + NADP+ <=> Dihydrocortisol + NADPH + H+ (R04833, EC 1.1.1.50). Catalysed by 3alpha-hydroxysteroid 3-dehydrogenase / chlordecone reductase: 138287511, 138287512.
* 21-Deoxycortisol <=> 11beta-Hydroxyprogesterone. 21-Deoxycortisol + [Oxidized NADPH---hemoprotein reductase] + H2O <=> 11beta-Hydroxyprogesterone + [Reduced NADPH---hemoprotein reductase] + Oxygen (R04852, EC 1.14.14.19). Catalysed by steroid 17alpha-monooxygenase / 17alpha-hydroxyprogesterone deacetylase: CYP17A1.
* 5-Hydroxyindoleacetaldehyde <=> 5-Hydroxyindoleacetate. 5-Hydroxyindoleacetaldehyde + NAD+ + H2O <=> 5-Hydroxyindoleacetate + H+ + NADH (R04903, EC 1.2.1.3). Catalysed by aldehyde dehydrogenase (NAD+): ALDH16A1, ALDH2, ALDH3A2, ALDH1B1; aldehyde dehydrogenase family 9 member A1: ALDH9A1; aldehyde dehydrogenase family 7 member A1: ALDH7A1.
* 5-Hydroxykynurenamine <=> 4,6-Dihydroxyquinoline. 5-Hydroxykynurenamine + H2O + Oxygen <=> 4,6-Dihydroxyquinoline + Ammonia + Hydrogen peroxide + H2O (R04908, EC 1.4.3.4). Catalysed by monoamine oxidase: 138249943.
* 5-Hydroxykynurenamine <=> 5-Hydroxykynurenine. 5-Hydroxykynurenamine + CO2 <=> 5-Hydroxykynurenine (R04909, EC 4.1.1.28). Catalysed by aromatic-L-amino-acid/L-tryptophan decarboxylase: DDC.
* Se-Methyl-L-selenocysteine <=> Methaneselenol. Se-Methyl-L-selenocysteine + H2O <=> Pyruvate + Ammonia + Methaneselenol (R09366, EC 4.4.1.1, 4.4.1.13). Catalysed by kynurenine---oxoglutarate transaminase / cysteine-S-conjugate beta-lyase / glutamine---phenylpyruvate transaminase: KYAT3; cystathionine gamma-lyase: CTH.
* L-Selenocystathionine <=> Selenohomocysteine. L-Selenocystathionine + H2O <=> Selenohomocysteine + Ammonia + Pyruvate (R04941, EC 4.4.1.13). Catalysed by kynurenine---oxoglutarate transaminase / cysteine-S-conjugate beta-lyase / glutamine---phenylpyruvate transaminase: KYAT3.
* Selenohomocysteine <=> L-Selenomethionine. Selenohomocysteine + 5-Methyltetrahydropteroyltri-L-glutamate <=> L-Selenomethionine + Tetrahydropteroyltri-L-glutamate (R09365, EC 2.1.1.13). Catalysed by 5-methyltetrahydrofolate--homocysteine methyltransferase: MTR.
* L-Selenomethionine <=> Methaneselenol. L-Selenomethionine + H2O <=> Methaneselenol + Ammonia + 2-Oxobutanoate (R04770, EC 4.4.1.1). Catalysed by cystathionine gamma-lyase: CTH.
* L-Selenomethionine <=> Selenomethionyl-tRNA(Met). ATP + L-Selenomethionine + tRNA(Met) <=> AMP + Diphosphate + Selenomethionyl-tRNA(Met) (R04773, EC 6.1.1.10). Catalysed by methionyl-tRNA synthetase: MARS1 (138292292).
* D-Urobilinogen <=> Bilirubin beta-diglucuronide. Bilirubin beta-diglucuronide + 2 H2O + 3 Reduced acceptor <=> D-Urobilinogen + 2 D-Glucuronate + 3 Acceptor (R04979, EC 3.2.1.31). Catalysed by beta-glucuronidase: GUSB.
* GA1 <=> GA2. GA1 + H2O <=> GA2 + D-Galactose (R05112, EC 3.2.1.23). Catalysed by beta-galactosidase: GLB1.
* GA2 <=> Lactosylceramide. GA2 + H2O <=> Lactosylceramide + N-Acetyl-D-galactosamine (R03492, EC 3.2.1.52). Catalysed by hexosaminidase: HEXA, HEXB.
* trans-3-Chloroacrylic acid <=> trans-3-Chloroallyl aldehyde. trans-3-Chloroallyl aldehyde + H2O <=> trans-3-Chloroacrylic acid + 2 H+ (R05237, EC 1.2.1.3). Catalysed by aldehyde dehydrogenase (NAD+): ALDH16A1, ALDH2, ALDH3A2, ALDH1B1.
* trans-3-Chloroallyl aldehyde <=> trans-3-Chloro-2-propene-1-ol. trans-3-Chloro-2-propene-1-ol + NAD+ <=> trans-3-Chloroallyl aldehyde + NADH + H+ (R05233, EC 1.1.1.1). Catalysed by S-(hydroxymethyl)glutathione dehydrogenase / alcohol dehydrogenase: 138299780.
* cis-3-Chloroacrylic acid <=> cis-3-Chloroallyl aldehyde. cis-3-Chloroallyl aldehyde + H2O <=> cis-3-Chloroacrylic acid + 2 H+ (R05238, EC 1.2.1.3). Catalysed by aldehyde dehydrogenase (NAD+): ALDH16A1, ALDH2, ALDH3A2, ALDH1B1.
* cis-3-Chloroallyl aldehyde <=> cis-3-Chloro-2-propene-1-ol. cis-3-Chloro-2-propene-1-ol + NAD+ <=> cis-3-Chloroallyl aldehyde + NADH + H+ (R05234, EC 1.1.1.1). Catalysed by S-(hydroxymethyl)glutathione dehydrogenase / alcohol dehydrogenase: 138299780.
* Chloroacetic acid <=> Chloroacetaldehyde. Chloroacetaldehyde + NAD+ + H2O <=> Chloroacetic acid + NADH + H+ (R05286, EC 1.2.1.3). Catalysed by aldehyde dehydrogenase (NAD+): ALDH16A1, ALDH2, ALDH3A2, ALDH1B1.
* cis-2-Chloro-4-carboxymethylenebut-2-en-1,4-olide <=> 2-Chloromaleylacetate. cis-2-Chloro-4-carboxymethylenebut-2-en-1,4-olide + H2O <=> 2-Chloromaleylacetate (R05511, EC 3.1.1.45). Catalysed by carboxymethylenebutenolidase: CMBL.
